Sulfur cycle - Erwinia sorbitola
KEGG pathway erwi01320
Organism: Erwinia sorbitola (Prokaryotes > Bacteria > Enterobacteria > Erwinia)
Genes are placed on KEGG's reference pathway by orthology. The organism may not use every step.
Class: Pathway map

[Assimilatory sulfate reduction, sulfate => H2S (module M00176, complete in this genome)]
1. Sulfate => Adenylyl sulfate. ATP + Sulfate <=> Diphosphate + Adenylyl sulfate (R00529, EC 2.7.7.4). Catalysed by sulfate adenylyltransferase subunit 1: cysN (GN242_04280); sulfate adenylyltransferase subunit 2: cysD (GN242_04275).
2. Adenylyl sulfate => 3'-Phosphoadenylyl sulfate. ATP + Adenylyl sulfate <=> ADP + 3'-Phosphoadenylyl sulfate (R00509, EC 2.7.1.25). Catalysed by adenylylsulfate kinase: cysC (GN242_04285).
3. 3'-Phosphoadenylyl sulfate => Sulfite. Thioredoxin + 3'-Phosphoadenylyl sulfate <=> Thioredoxin disulfide + Sulfite + Adenosine 3',5'-bisphosphate (R02021, EC 1.8.4.8). Catalysed by phosphoadenosine phosphosulfate reductase: GN242_04255.
4. Sulfite => Hydrogen sulfide. Hydrogen sulfide + 3 NADP+ + 3 H2O <=> Sulfite + 3 NADPH + 3 H+ (R00858, EC 1.8.1.2). Catalysed by sulfite reductase (NADPH) flavoprotein alpha-component: GN242_02230, cysJ (GN242_04245); sulfite reductase (NADPH) hemoprotein beta-component: cysI (GN242_04250).

[Further reactions]
- Hydrogen sulfide => L-Cysteine. O-Acetyl-L-serine + Hydrogen sulfide <=> L-Cysteine + Acetate (R00897, EC 2.5.1.47). Catalysed by cysteine synthase: cysK (GN242_05715).

[Modules complete in this genome]
- Cysteine biosynthesis, serine => cysteine (M00021)
- Assimilatory sulfate reduction, sulfate => H2S (M00176)
